# Folate transport and metabolism - Variovorax sp. PAMC 28711
KEGG pathway vaa04981
Organism: Variovorax sp. PAMC 28711 (Prokaryotes > Bacteria > Betaproteobacteria > Variovorax)
Genes are placed on KEGG's reference pathway by orthology. The organism may not use every step.
Class: Organismal Systems > Digestive system

Genes
AX767_06230: 5-formyltetrahydrofolate cyclo-ligase [K01934; EC 6.3.3.2]
AX767_03410: dihydrofolate reductase [K00287; EC 1.5.1.3]
glyA (AX767_18085): serine hydroxymethyltransferase [K00600; EC 2.1.2.1]
AX767_03405: thymidylate synthase [K00560; EC 2.1.1.45]
AX767_09915: 5-methyltetrahydrofolate--homocysteine methyltransferase [K00548; EC 2.1.1.13]
